Cardiolipin Biosynthesis CL(i-13:0/i-16:0/i-13:0/a-21:0) (SMP0058317, PW059242)

Organism: Homo sapiens
Category: Disease

Description
Cardiolipin (CL) is an important component of the inner mitochondrial membrane where it constitutes about 20% of the total lipid composition. It is essential for the optimal function of numerous enzymes that are involved in mitochondrial energy metabolism. (Wikipedia) Cardiolipin biosynthesis occurs mainly in the mitochondria, but there also exists an alternative synthesis route for CDP-diacylglycerol that takes place in the endoplasmic reticulum. This second route may supplement this pathway. All membrane-localized enzymes are coloured dark green in the image. First, dihydroxyacetone phosphate (or glycerone phosphate) from glycolysis is used by the cytosolic enzyme glycerol-3-phosphate dehydrogenase [NAD(+)] to synthesize sn-glycerol 3-phosphate. Second, the mitochondrial outer membrane enzyme glycerol-3-phosphate acyltransferase esterifies an acyl-group to the sn-1 position of sn-glycerol 3-phosphate to form 1-acyl-sn-glycerol 3-phosphate (lysophosphatidic acid or LPA). Third, the enzyme 1-acyl-sn-glycerol-3-phosphate acyltransferase converts LPA into phosphatidic acid (PA or 1,2-diacyl-sn-glycerol 3-phosphate) by esterifying an acyl-group to the sn-2 position of the glycerol backbone. PA is then transferred to the inner mitochondrial membrane to continue cardiolipin synthesis. Fourth, magnesium-dependent phosphatidate cytidylyltransferase catalyzes the conversion of PA into CDP-diacylglycerol. Fifth, CDP-diacylglycerol--glycerol-3-phosphate 3-phosphatidyltransferase synthesizes phosphatidylglycerophosphate (PGP). Sixth, phosphatidylglycerophosphatase and protein-tyrosine phosphatase dephosphorylates PGP to form phosphatidylglycerol (PG). Last, cardiolipin synthase catalyzes the synthesis of cardiolipin by transferring a phosphatidyl group from a second CDP-diacylglycerol to PG. It requires a divalent metal cation cofactor. Newly synthesized cardiolipins undergo remodeling, a process carried out by the enzyme tafazzin. A mutated tafazzin gene disrupts this post-synthetic remodeling and causes Barth syndrome (BTHS), an X-linked human disease (PMID: 16973164). BTHS patients seem to lack acyl specificity and consequently, many potential cardiolipin species can exist (PMID: 16226238).

Steps
1. NADH + Dihydroxyacetone phosphate + Hydrogen Ion => NAD + Glycerol 3-phosphate; enzyme: Glycerol-3-phosphate dehydrogenase [NAD(+)], cytoplasmic (GPD1)
2. Isotridecanoyl-CoA + Glycerol 3-phosphate => Coenzyme A + LPA(i-13:0/0:0); enzyme: Glycerol-3-phosphate acyltransferase 1, mitochondrial (GPAM)
3. LPA(i-13:0/0:0) + Isohexadecanoyl-CoA => Coenzyme A + PA(i-13:0/i-16:0); enzyme: 1-acyl-sn-glycerol-3-phosphate acyltransferase epsilon (AGPAT5)
4. PA(i-13:0/i-16:0) + Cytidine triphosphate => CDP-DG(i-13:0/i-16:0) + Pyrophosphate; enzyme: Phosphatidate cytidylyltransferase 2 (CDS2); EC 2.7.7.41
5. CDP-DG(i-13:0/i-16:0) + Glycerol 3-phosphate => Cytidine monophosphate + PGP(i-13:0/i-16:0); enzyme: CDP-diacylglycerol--glycerol-3-phosphate 3-phosphatidyltransferase, mitochondrial (PGS1); EC 2.7.8.5
6. Water + PGP(i-13:0/i-16:0) => PG(i-13:0/i-16:0) + Phosphate; enzyme: Phosphatidylglycerophosphatase and protein-tyrosine phosphatase 1 (PTPMT1)
7. PG(i-13:0/i-16:0) + CDP-DG(i-13:0/a-21:0) => Cytidine monophosphate + CL(i-13:0/i-16:0/i-13:0/a-21:0); enzyme: Cardiolipin synthase (CRLS1)

Linked pathways
Glycolysis via Dihydroxyacetone phosphate

Proteins
Phosphatidate cytidylyltransferase 2 (CDS2, O95674); Cardiolipin synthase (CRLS1, Q9UJA2); CDP-diacylglycerol--glycerol-3-phosphate 3-phosphatidyltransferase, mitochondrial (PGS1, Q32NB8); Glycerol-3-phosphate acyltransferase 1, mitochondrial (GPAM, Q9HCL2); Glycerol-3-phosphate dehydrogenase [NAD(+)], cytoplasmic (GPD1, P21695); Phosphatidylglycerophosphatase and protein-tyrosine phosphatase 1 (PTPMT1, Q8WUK0); 1-acyl-sn-glycerol-3-phosphate acyltransferase epsilon (AGPAT5, Q9NUQ2)

Metabolites
CDP-DG(i-13:0/a-21:0); CDP-DG(i-13:0/i-16:0); CL(i-13:0/i-16:0/i-13:0/a-21:0); Coenzyme A; Cytidine monophosphate; Cytidine triphosphate; Dihydroxyacetone phosphate; Glycerol 3-phosphate; Hydrogen Ion; Isohexadecanoyl-CoA; Isotridecanoyl-CoA; LPA(i-13:0/0:0); NAD; NADH; PA(i-13:0/i-16:0); PG(i-13:0/i-16:0); PGP(i-13:0/i-16:0); Phosphate; Pyrophosphate; Water

References
PMID 16678169, PMID 21173190, PMID 22409430, PMID 18238778, PMID 16460752, PMID 24549054, PMID 7772607, PMID 14702039, PMID 17974005